Inorganic Ion Transport and Metabolism in an organism or community that the file does not name
Subsystem of ModelinRefCondition_fad_c (bgoli/cbmpy-dev), a genome-scale metabolic model of an organism or community that the file does not name. It holds 11 reactions.
The model file names no subsystems; reactions are grouped by the subsystem or pathway that their identifiers have in BiGG, VMH, KEGG or MetaCyc, so a group may be only a fragment of its pathway.

reaction | equation | compartment | EC | gene rule | PMID
iron (II) transport via ABC system (periplasm) | ATP [cytosol] + H2O [cytosol] + Fe2+ [periplasm] -> ADP [cytosol] + H+ [cytosol] + Phosphate [cytosol] + Fe2+ [cytosol] | several | - | - | -
Cobalt (Co+2) ABC transporter (periplasm) | ATP [cytosol] + H2O [cytosol] + Co2+ [cytosol] -> ADP [cytosol] + H+ [cytosol] + Phosphate [cytosol] + Co2+ [periplasm] | several | - | - | -
sulfate transport via ABC system (periplasm) | ATP [cytosol] + H2O [cytosol] + Sulfate [periplasm] -> ADP [cytosol] + H+ [cytosol] + Phosphate [cytosol] + Sulfate [cytosol] | several | 3.6.3.25 | - | -
sodium transport out via proton antiport (cytoplasm to periplasm) | H+ [periplasm] + Sodium [cytosol] <-> H+ [cytosol] + Sodium [periplasm] | several | - | - | -
phosphate transport via ABC system (uptake, periplasm) | ATP [cytosol] + H2O [cytosol] + Phosphate [periplasm] -> ADP [cytosol] + H+ [cytosol] + 2 Phosphate [cytosol] | several | 3.6.3.27 | - | -
ammonia ireversible transport (periplasm) | H+ [periplasm] + Ammonium [periplasm] -> H+ [cytosol] + Ammonium [cytosol] | several | - | - | -
calcium (Ca+2) transport out via proton antiport (periplasm) | H+ [periplasm] + Calcium [cytosol] -> H+ [cytosol] + Calcium [periplasm] | several | - | - | -
magnesium (+2) transport in via P-type Atpase | ATP [cytosol] + H2O [cytosol] + magnesium [periplasm] -> ADP [cytosol] + H+ [cytosol] + Phosphate [cytosol] + magnesium [cytosol] | several | - | - | -
molybdate transport via ABC system (periplasm) | ATP [cytosol] + H2O [cytosol] + Molybdate [periplasm] -> ADP [cytosol] + H+ [cytosol] + Phosphate [cytosol] + Molybdate [cytosol] | several | 3.6.3.29 | - | -
Zinc (Zn+2) ABC transporter (periplasm) | ATP [cytosol] + H2O [cytosol] + Zinc [cytosol] -> ADP [cytosol] + H+ [cytosol] + Phosphate [cytosol] + Zinc [periplasm] | several | 3.6.3.5 | - | -
zinc (Zn+2) transport via ABC system (periplasm) | ATP [cytosol] + H2O [cytosol] + Zinc [periplasm] -> ADP [cytosol] + H+ [cytosol] + Phosphate [cytosol] + Zinc [cytosol] | several | 3.6.3.5 | - | -